rk_E_siliculosus (natJimenez/eukaryo_methods): Aminoacyl-tRNA biosynthesis
Organism: an organism or community that the file does not name
22 reactions and 44 genes.
The model file names no subsystems; reactions are grouped by the subsystem or pathway that their identifiers have in BiGG, VMH, KEGG or MetaCyc, so a group may be only a fragment of its pathway.

reaction | equation | compartment | EC | gene rule | PMID
MNXR146616: L-Tyrosine:tRNA(Tyr) ligase (AMP-forming) | ATP + L-Tyrosine + tRNA(Tyr) → Diphosphate + AMP + L-Tyrosyl-tRNA(Tyr) | system | 6.1.1.1 | CBJ30608.1 or CBN77340.1 | -
MNXR147980: L-Alanine:tRNA(Ala) ligase (AMP-forming) | ATP + L-Alanine + tRNA(Ala) → Diphosphate + AMP + L-Alanyl-tRNA | system | 6.1.1.7 | CBN75498.1 or CBJ30506.1 | -
MNXR153018: L-Arginine:tRNA(Arg) ligase (AMP-forming) | ATP + L-Arginine + tRNA(Arg) → Diphosphate + AMP + L-Arginyl-tRNA(Arg) | system | 6.1.1.19 | CBJ25592.1 or CBN79450.1 | -
MNXR153028: L-Asparagine:tRNA(Asn) ligase (AMP-forming) | ATP + L-Asparagine + tRNA(Asn) → Diphosphate + AMP + L-Asparaginyl-tRNA(Asn) | system | 6.1.1.22 | CBJ25847.1 or CBJ48788.1 | -
MNXR153024: Asp-tRNA(Asn):L-glutamine amido-ligase (ADP-forming) | ADP + Orthophosphate + L-Glutamate + L-Asparaginyl-tRNA(Asn) → H2O + ATP + L-Glutamine + L-Aspartyl-tRNA(Asn) | system | 6.3.5.6 | CBN78043.1 or CBN78968.1 or CBN78448.1 or CBN79811.1 | -
MNXR145061: L-Glutamine:tRNA(Gln) ligase (AMP-forming) | ATP + L-Glutamine + tRNA(Gln) ⇌ Diphosphate + AMP + Glutaminyl-tRNA | system | 6.1.1.18 | CBJ29220.1 | -
MNXR145056: Glu-tRNA(Gln):L-glutamine amido-ligase(ADP-forming) | ADP + Orthophosphate + L-Glutamate + Glutaminyl-tRNA ⇌ H2O + ATP + L-Glutamine + L-Glutamyl-tRNA(Gln) | system | 6.3.5.7 | CBN78043.1 or CBN78968.1 or CBN78448.1 or CBN79811.1 | -
MNXR153295: L-Cysteine:tRNA(Cys) ligase (AMP-forming) | ATP + L-Cysteine + tRNA(Cys) → Diphosphate + AMP + L-Cysteinyl-tRNA(Cys) | system | 6.1.1.16 | CBJ32684.1 or CBJ27917.1 or CBJ26372.1 | -
MNXR145097: glycine:tRNA(Gly) ligase (AMP-forming) | ATP + Glycine + tRNA(Gly) → Diphosphate + AMP + Glycyl-tRNA(Gly) | system | 6.1.1.14 | CBJ29069.1 | -
MNXR145211: L-Histidine:tRNA(His) ligase (AMP-forming) | ATP + L-Histidine + tRNA(His) → Diphosphate + AMP + L-Histidyl-tRNA(His) | system | 6.1.1.21 | CBJ27242.1 or CBJ27430.1 | -
MNXR145293: L-Isoleucine:tRNA(Ile) ligase (AMP-forming) | ATP + L-Isoleucine + tRNA(Ile) → Diphosphate + AMP + L-Isoleucyl-tRNA(Ile) | system | 6.1.1.5 | CBJ33425.1 or CBJ31410.1 | -
MNXR145430: L-Leucine:tRNA(Leu) ligase (AMP-forming) | ATP + L-Leucine + tRNA(Leu) → Diphosphate + AMP + L-Leucyl-tRNA | system | 6.1.1.4 | CBJ31409.1 or CBJ27921.1 | -
MNXR145483: L-lysine:tRNALys ligase (AMP-forming) | ATP + L-Lysine + tRNA(Lys) → Diphosphate + AMP + L-Lysyl-tRNA | system | 6.1.1.6 | CBN79710.1 or CBJ27015.1 | -
MNXR145598: L-Methionine:tRNAMet ligase (AMP-forming) | ATP + L-Methionine + tRNA(Met) → Diphosphate + AMP + L-Methionyl-tRNA | system | 6.1.1.10 | CBN79628.1 or CBN75079.1 | -
MNXR145999: L-Phenylalanine:tRNA(Ala) ligase (AMP-forming) | ATP + L-Phenylalanine + tRNA(Phe) → Diphosphate + AMP + L-Phenylalanyl-tRNA(Phe) | system | 6.1.1.20 | CBN74527.1 or CBN77104.1 or CBJ30142.1 or CBN76985.1 | -
MNXR146135: L-proline:tRNA(Pro) ligase (AMP-forming) | ATP + L-Proline + tRNA(Pro) → Diphosphate + AMP + L-Prolyl-tRNA(Pro) | system | 6.1.1.15 | CBN78325.1 or CBJ31687.1 or CBJ30118.1 | -
MNXR146417: L-Serine:tRNA(Ser) ligase (AMP-forming) | ATP + L-Serine + tRNA(Ser) → Diphosphate + AMP + L-Seryl-tRNA(Ser) | system | 6.1.1.11 | CBJ31293.1 or CBN73852.1 | -
MNXR146546: L-Threonine:tRNA(Thr) ligase (AMP-forming) | ATP + L-Threonine + tRNA(Thr) → Diphosphate + AMP + L-Threonyl-tRNA(Thr) | system | 6.1.1.3 | CBN78879.1 or CBJ31276.1 | -
MNXR146602: L-Tryptophan -tRNA(Trp) ligase (AMP-forming) | ATP + L-Tryptophan + tRNA(Trp) → Diphosphate + AMP + L-Tryptophanyl-tRNA(Trp) | system | 6.1.1.2 | CBJ29491.1 or CBN78295.1 | -
MNXR146737: L-Valine:tRNAVal ligase (AMP-forming) | ATP + L-Valine + tRNA(Val) → Diphosphate + AMP + L-Valyl-tRNA(Val) | system | 6.1.1.9 | CBJ31846.1 or CBN75348.1 | -
MNXR153040: L-Aspartate:tRNA(Asp) ligase (AMP-forming) | ATP + L-Aspartate + tRNA(Asp) → Diphosphate + AMP + L-Aspartyl-tRNA(Asp) | system | 6.1.1.12, 6.1.1.23 | CBJ29592.1 or CBJ31343.1 | -
MNXR111783: L-serine:tRNASec ligase (AMP-forming) | ATP + L-Serine + tRNA(Sec) → Diphosphate + AMP + L-Seryl-tRNA(Sec) | system | 6.1.1.11 | CBJ31293.1 or CBN73852.1 | -

Genes: CBJ30608.1, CBN77340.1, CBN75498.1, CBJ30506.1, CBJ25592.1, CBN79450.1, CBJ25847.1, CBJ48788.1, CBJ32684.1, CBJ27917.1, CBJ26372.1, CBJ29220.1, CBJ29069.1, CBJ27242.1, CBJ27430.1, CBJ33425.1, CBJ31410.1, CBJ31409.1, CBJ27921.1, CBN79710.1, CBJ27015.1, CBN79628.1, CBN75079.1, CBN74527.1, CBN77104.1, CBJ30142.1, CBN76985.1, CBN78325.1, CBJ31687.1, CBJ30118.1, CBJ31293.1, CBN73852.1, CBN78879.1, CBJ31276.1, CBJ29491.1, CBN78295.1, CBJ31846.1, CBN75348.1, CBN78043.1, CBN78968.1, CBN78448.1, CBN79811.1, CBJ29592.1, CBJ31343.1